Pathway: Carbon metabolism - Caenorhabditis remanei (nematode)
KEGG pathway crq01200
Organism: Caenorhabditis remanei (nematode) (Eukaryotes > Animals > other Ecdysozoa > Nematodes)
The steps and any description are KEGG's general ones. This genome's genes are matched to them by orthology.
Class: Pathway map

## Pentose phosphate pathway (Pentose phosphate cycle) (module M00004, complete in this genome)
Step 1: beta-D-Glucose 6-phosphate => D-Glucono-1,5-lactone 6-phosphate. beta-D-Glucose 6-phosphate + NADP+ <=> D-Glucono-1,5-lactone 6-phosphate + NADPH + H+ (R02736, EC 1.1.1.363, 1.1.1.49). Catalysed by glucose-6-phosphate 1-dehydrogenase: GCK72_014100. Alternatively: beta-D-Glucose 6-phosphate + NAD+ <=> D-Glucono-1,5-lactone 6-phosphate + NADH + H+ (R10907, EC 1.1.1.363). Catalysed by glucose-6-phosphate 1-dehydrogenase: GCK72_014100.
Step 2: D-Glucono-1,5-lactone 6-phosphate => 6-Phospho-D-gluconate. D-Glucono-1,5-lactone 6-phosphate + H2O <=> 6-Phospho-D-gluconate (R02035, EC 3.1.1.31). Catalysed by 6-phosphogluconolactonase: GCK72_012879.
Step 3: 6-Phospho-D-gluconate => D-Ribulose 5-phosphate. 6-Phospho-D-gluconate + NADP+ <=> D-Ribulose 5-phosphate + CO2 + NADPH + H+ (R01528, EC 1.1.1.44). Catalysed by 6-phosphogluconate dehydrogenase: GCK72_014890. Alternatively: 6-Phospho-D-gluconate + NAD+ <=> D-Ribulose 5-phosphate + CO2 + NADH + H+ (R10221, EC 1.1.1.343). Catalysed by 6-phosphogluconate dehydrogenase: GCK72_014890.
Step 4: D-Ribulose 5-phosphate <=> D-Xylulose 5-phosphate (R01529, EC 5.1.3.1). Catalysed by ribulose-phosphate 3-epimerase: GCK72_008701.
Step 5: From the product of step 3: D-Ribulose 5-phosphate <=> D-Ribose 5-phosphate. D-Ribose 5-phosphate <=> D-Ribulose 5-phosphate (R01056, EC 5.3.1.6). Catalysed by ribose 5-phosphate isomerase A: GCK72_009859.
Step 6: D-Ribose 5-phosphate + D-Xylulose 5-phosphate <=> Sedoheptulose 7-phosphate + D-Glyceraldehyde 3-phosphate. Sedoheptulose 7-phosphate + D-Glyceraldehyde 3-phosphate <=> D-Ribose 5-phosphate + D-Xylulose 5-phosphate (R01641, EC 2.2.1.1). Catalysed by transketolase: GCK72_014346.
Step 7: Sedoheptulose 7-phosphate + D-Glyceraldehyde 3-phosphate <=> D-Erythrose 4-phosphate + D-Fructose 6-phosphate (R08575, EC 2.2.1.2). Catalysed by transaldolase: GCK72_014632.
Step 8: D-Erythrose 4-phosphate + D-Xylulose 5-phosphate <=> D-Fructose 6-phosphate + D-Glyceraldehyde 3-phosphate. D-Fructose 6-phosphate + D-Glyceraldehyde 3-phosphate <=> D-Erythrose 4-phosphate + D-Xylulose 5-phosphate (R01067, EC 2.2.1.1). Catalysed by transketolase: GCK72_014346.
Step 9: D-Fructose 6-phosphate <=> alpha-D-Glucose 6-phosphate. alpha-D-Glucose 6-phosphate <=> D-Fructose 6-phosphate (R13199, EC 5.3.1.9). Catalysed by glucose-6-phosphate isomerase: GCK72_003607.
Step 10: alpha-D-Glucose 6-phosphate <=> beta-D-Glucose 6-phosphate (R02739, EC 5.3.1.9). Catalysed by glucose-6-phosphate isomerase: GCK72_003607.

## Glycolysis (Embden-Meyerhof pathway), glucose => pyruvate (module M00001, complete in this genome)
Step 1: alpha-D-Glucose => alpha-D-Glucose 6-phosphate. ATP + alpha-D-Glucose <=> ADP + alpha-D-Glucose 6-phosphate (R01786, EC 2.7.1.1). Catalysed by hexokinase: GCK72_001404. Alternatively: alpha-D-Glucose + ADP <=> alpha-D-Glucose 6-phosphate + AMP (R09085, EC 2.7.1.147). Catalysed by ADP-dependent glucokinase: GCK72_007822.
Step 2: alpha-D-Glucose 6-phosphate <=> D-Fructose 6-phosphate. Reaction R13199 (GCK72_003607), as in step 9 of module M00004.
Step 3: D-Fructose 6-phosphate => D-Fructose 1,6-bisphosphate. ATP + D-Fructose 6-phosphate <=> ADP + D-Fructose 1,6-bisphosphate (R00756, EC 2.7.1.11). Catalysed by 6-phosphofructokinase 1: GCK72_017305, GCK72_023844.
Step 4: D-Fructose 1,6-bisphosphate <=> Glycerone phosphate + D-Glyceraldehyde 3-phosphate (R01068, EC 4.1.2.13). Catalysed by fructose-bisphosphate aldolase, class I: GCK72_008189, GCK72_010649.
Step 5: Glycerone phosphate <=> D-Glyceraldehyde 3-phosphate. D-Glyceraldehyde 3-phosphate <=> Glycerone phosphate (R01015, EC 5.3.1.1). Catalysed by triosephosphate isomerase (TIM): GCK72_006593.
Step 6: D-Glyceraldehyde 3-phosphate <=> 3-Phospho-D-glyceroyl phosphate. D-Glyceraldehyde 3-phosphate + Orthophosphate + NAD+ <=> 3-Phospho-D-glyceroyl phosphate + NADH + H+ (R01061, EC 1.2.1.12). Catalysed by glyceraldehyde 3-phosphate dehydrogenase (phosphorylating): GCK72_019405, GCK72_019456, GCK72_024033, GCK72_024035.
Step 7: 3-Phospho-D-glyceroyl phosphate <=> 3-Phospho-D-glycerate. ATP + 3-Phospho-D-glycerate <=> ADP + 3-Phospho-D-glyceroyl phosphate (R01512, EC 2.7.2.3). Catalysed by phosphoglycerate kinase: GCK72_002155.
Step 8: 3-Phospho-D-glycerate <=> 2-Phospho-D-glycerate. 2-Phospho-D-glycerate <=> 3-Phospho-D-glycerate (R01518, EC 5.4.2.12). Catalysed by 2,3-bisphosphoglycerate-independent phosphoglycerate mutase: GCK72_002946.
Step 9: 2-Phospho-D-glycerate <=> Phosphoenolpyruvate. 2-Phospho-D-glycerate <=> Phosphoenolpyruvate + H2O (R00658, EC 4.2.1.11). Catalysed by enolase 1/2/3: GCK72_005628.
Step 10: Phosphoenolpyruvate => Pyruvate. ATP + Pyruvate <=> ADP + Phosphoenolpyruvate (R00200, EC 2.7.1.40). Catalysed by pyruvate kinase: GCK72_014014.

## Citrate cycle (TCA cycle, Krebs cycle) (module M00009, complete in this genome)
Step 1: Acetyl-CoA + Oxaloacetate <=> Citrate. Citrate + CoA <=> Acetyl-CoA + H2O + Oxaloacetate (R00351, EC 2.3.3.1). Catalysed by citrate synthase: GCK72_009615.
Step 2: Citrate => Isocitrate. Citrate <=> cis-Aconitate + H2O (R01325, EC 4.2.1.3). Catalysed by aconitate hydratase: GCK72_008206, GCK72_023778. Then: Isocitrate <=> cis-Aconitate + H2O (R01900, EC 4.2.1.3). Catalysed by aconitate hydratase: GCK72_008206, GCK72_023778. Alternatively: Citrate <=> Isocitrate (R01324, EC 4.2.1.3). Catalysed by aconitate hydratase: GCK72_008206, GCK72_023778.
Step 3: Isocitrate => 2-Oxoglutarate. Isocitrate + NADP+ <=> Oxalosuccinate + NADPH + H+ (R01899, EC 1.1.1.42). Catalysed by isocitrate dehydrogenase: GCK72_013429, GCK72_023743. Then: Oxalosuccinate <=> 2-Oxoglutarate + CO2 (R00268, EC 1.1.1.42). Catalysed by isocitrate dehydrogenase: GCK72_013429, GCK72_023743. Alternatively: Isocitrate + NADP+ <=> 2-Oxoglutarate + CO2 + NADPH + H+ (R00267, EC 1.1.1.42). Catalysed by isocitrate dehydrogenase: GCK72_013429, GCK72_023743. Alternatively: Isocitrate + NAD+ <=> 2-Oxoglutarate + CO2 + NADH + H+ (R00709, EC 1.1.1.41). Catalysed by isocitrate dehydrogenase (NAD+): GCK72_002630, GCK72_002911, GCK72_010077, GCK72_022586.
Step 4: 2-Oxoglutarate + Enzyme N6-(lipoyl)lysine => [Dihydrolipoyllysine-residue succinyltransferase] S-succinyldihydrolipoyllysine. 2-Oxoglutarate + Thiamin diphosphate <=> 3-Carboxy-1-hydroxypropyl-ThPP + CO2 (R00621, EC 1.2.4.2). Catalysed by 2-oxoglutarate dehydrogenase E1 component: GCK72_014583. Then: 3-Carboxy-1-hydroxypropyl-ThPP + Enzyme N6-(lipoyl)lysine <=> [Dihydrolipoyllysine-residue succinyltransferase] S-succinyldihydrolipoyllysine + Thiamin diphosphate (R03316, EC 1.2.4.2). Catalysed by 2-oxoglutarate dehydrogenase E1 component: GCK72_014583. Alternatively: 2-Oxoglutarate + Enzyme N6-(lipoyl)lysine <=> [Dihydrolipoyllysine-residue succinyltransferase] S-succinyldihydrolipoyllysine + CO2 (R01700, EC 1.2.4.2). Catalysed by 2-oxoglutarate dehydrogenase E1 component: GCK72_014583.
Step 5: [Dihydrolipoyllysine-residue succinyltransferase] S-succinyldihydrolipoyllysine => Succinyl-CoA + Enzyme N6-(dihydrolipoyl)lysine. Succinyl-CoA + Enzyme N6-(dihydrolipoyl)lysine <=> CoA + [Dihydrolipoyllysine-residue succinyltransferase] S-succinyldihydrolipoyllysine (R02570, EC 2.3.1.61). Catalysed by 2-oxoglutarate dehydrogenase E2 component (dihydrolipoamide succinyltransferase): GCK72_017981.
Step 6: Enzyme N6-(dihydrolipoyl)lysine => Enzyme N6-(lipoyl)lysine. Enzyme N6-(dihydrolipoyl)lysine + NAD+ <=> Enzyme N6-(lipoyl)lysine + NADH + H+ (R07618, EC 1.8.1.4). Catalysed by dihydrolipoyl dehydrogenase: GCK72_012970.
Step 7: Succinyl-CoA <=> Succinate. GTP + Succinate + CoA <=> GDP + Orthophosphate + Succinyl-CoA (R00432, EC 6.2.1.4). Catalysed by succinyl-CoA synthetase alpha subunit: GCK72_010993, GCK72_025646; succinyl-CoA synthetase beta subunit: GCK72_012045, GCK72_012058, GCK72_023665. Alternatively: ITP + Succinate + CoA <=> IDP + Orthophosphate + Succinyl-CoA (R00727, EC 6.2.1.4). Catalysed by succinyl-CoA synthetase alpha subunit: GCK72_010993, GCK72_025646; succinyl-CoA synthetase beta subunit: GCK72_012045, GCK72_012058, GCK72_023665.
Step 8: Succinate <=> Fumarate. Quinone + Succinate <=> Hydroquinone + Fumarate (R02164, EC 1.3.5.1). Catalysed by succinate dehydrogenase (ubiquinone) flavoprotein subunit: GCK72_001901, GCK72_025279; succinate dehydrogenase (ubiquinone) iron-sulfur subunit: GCK72_004349; succinate dehydrogenase (ubiquinone) cytochrome b560 subunit: GCK72_010491; succinate dehydrogenase (ubiquinone) membrane anchor subunit: GCK72_005424.
Step 9: Fumarate <=> (S)-Malate. (S)-Malate <=> Fumarate + H2O (R01082, EC 4.2.1.2). Catalysed by fumarate hydratase, class II: GCK72_000132, GCK72_009016.
Step 10: (S)-Malate <=> Oxaloacetate. (S)-Malate + NAD+ <=> Oxaloacetate + NADH + H+ (R00342, EC 1.1.1.37). Catalysed by malate dehydrogenase: GCK72_017941; malate dehydrogenase: GCK72_011031.

## Glyoxylate cycle (module M00012, complete in this genome)
Step 1: Acetyl-CoA + Oxaloacetate <=> Citrate. Reaction R00351 (GCK72_009615), as in step 1 of module M00009.
Step 2: Citrate => cis-Aconitate. Reaction R01325 (GCK72_008206, GCK72_023778), as in step 2 of module M00009.
Step 3: cis-Aconitate => Isocitrate. Reaction R01900 (GCK72_008206, GCK72_023778), as in step 2 of module M00009.
Step 4: Isocitrate => Glyoxylate. Isocitrate <=> Succinate + Glyoxylate (R00479, EC 4.1.3.1). Catalysed by isocitrate/methylisocitrate lyase: GCK72_019498.
Step 5: Acetyl-CoA + Glyoxylate <=> (S)-Malate. (S)-Malate + CoA <=> Acetyl-CoA + H2O + Glyoxylate (R00472, EC 2.3.3.9). Catalysed by malate synthase: GCK72_019498.
Step 6: (S)-Malate <=> Oxaloacetate. Reaction R00342 (GCK72_017941, GCK72_011031), as in step 10 of module M00009.

## Glycine cleavage system (module M00621, complete in this genome)
Step 1: Glycine + Lipoylprotein <=> [Protein]-S8-aminomethyldihydrolipoyllysine + CO2 (R03425, EC 1.4.4.2). Catalysed by glycine cleavage system P protein (glycine dehydrogenase): GCK72_006172.
Step 2: [Protein]-S8-aminomethyldihydrolipoyllysine + Tetrahydrofolate <=> Dihydrolipoylprotein + 5,10-Methylenetetrahydrofolate + Ammonia (R04125, EC 2.1.2.10). Catalysed by glycine cleavage system T protein (aminomethyltransferase): GCK72_017794.
Step 3: Dihydrolipoylprotein => Lipoylprotein. Dihydrolipoylprotein + NAD+ <=> Lipoylprotein + NADH + H+ (R03815, EC 1.8.1.4). Catalysed by dihydrolipoyl dehydrogenase: GCK72_012970.
Step 4: From the substrate of step 2: Glycine + Tetrahydrofolate => Ammonia + 5,10-Methylenetetrahydrofolate. Glycine + Tetrahydrofolate + NAD+ <=> 5,10-Methylenetetrahydrofolate + Ammonia + CO2 + NADH + H+ (R01221, EC 1.4.1.27). Catalysed by glycine cleavage system P protein (glycine dehydrogenase): GCK72_006172; dihydrolipoyl dehydrogenase: GCK72_012970; glycine cleavage system T protein (aminomethyltransferase): GCK72_017794; glycine cleavage system H protein: GCK72_000138, GCK72_025684.

## Serine biosynthesis, glycerate-3P => serine (module M00020, complete in this genome)
Step 1: 3-Phospho-D-glycerate => 3-Phosphonooxypyruvate. 3-Phospho-D-glycerate + NAD+ <=> 3-Phosphonooxypyruvate + NADH + H+ (R01513, EC 1.1.1.95). Catalysed by D-3-phosphoglycerate dehydrogenase / 2-oxoglutarate reductase: GCK72_005806.
Step 2: 3-Phosphonooxypyruvate => O-Phospho-L-serine. O-Phospho-L-serine + 2-Oxoglutarate <=> 3-Phosphonooxypyruvate + L-Glutamate (R04173, EC 2.6.1.52). Catalysed by phosphoserine aminotransferase: GCK72_001183, GCK72_001403.
Step 3: O-Phospho-L-serine => L-Serine. O-Phospho-L-serine + H2O <=> L-Serine + Orthophosphate (R00582, EC 3.1.3.3). Catalysed by phosphoserine phosphatase: GCK72_014547.

## Propanoyl-CoA metabolism, propanoyl-CoA => succinyl-CoA (module M00741, complete in this genome)
Step 1: Propanoyl-CoA => (S)-Methylmalonyl-CoA. ATP + Propanoyl-CoA + HCO3- <=> ADP + Orthophosphate + (S)-Methylmalonyl-CoA (R01859, EC 6.4.1.3). Catalysed by propionyl-CoA carboxylase alpha subunit: GCK72_024820; propionyl-CoA carboxylase beta subunit: GCK72_024026.
Step 2: (S)-Methylmalonyl-CoA => (R)-Methylmalonyl-CoA. (R)-Methylmalonyl-CoA <=> (S)-Methylmalonyl-CoA (R02765, EC 5.1.99.1). Catalysed by methylmalonyl-CoA/ethylmalonyl-CoA epimerase: GCK72_000089, GCK72_000972.
Step 3: (R)-Methylmalonyl-CoA <=> Succinyl-CoA (R00833, EC 5.4.99.2). Catalysed by methylmalonyl-CoA mutase: GCK72_008817.

## Reductive pentose phosphate cycle (Calvin cycle) (module M00165, partly present)
Step 1: CO2 + D-Ribulose 1,5-bisphosphate => 3-Phospho-D-glycerate. Reaction R00024. No gene is listed for this step.
Step 2: 3-Phospho-D-glycerate <=> 3-Phospho-D-glyceroyl phosphate. Reaction R01512 (GCK72_002155), as in step 7 of module M00001.
Step 3: 3-Phospho-D-glyceroyl phosphate <=> D-Glyceraldehyde 3-phosphate. Reaction R01061 (GCK72_019405, GCK72_019456, GCK72_024033, GCK72_024035), as in step 6 of module M00001.
Step 4: D-Glyceraldehyde 3-phosphate <=> Glycerone phosphate. Reaction R01015 (GCK72_006593), as in step 5 of module M00001.
Step 5: D-Glyceraldehyde 3-phosphate + Glycerone phosphate <=> D-Fructose 1,6-bisphosphate. Reaction R01068 (GCK72_008189, GCK72_010649), as in step 4 of module M00001.
Step 6: D-Fructose 1,6-bisphosphate => D-Fructose 6-phosphate. D-Fructose 1,6-bisphosphate + H2O <=> D-Fructose 6-phosphate + Orthophosphate (R00762, EC 3.1.3.11). Catalysed by fructose-1,6-bisphosphatase I: GCK72_000945.
Step 7: D-Fructose 6-phosphate + D-Glyceraldehyde 3-phosphate <=> D-Erythrose 4-phosphate + D-Xylulose 5-phosphate. Reaction R01067 (GCK72_014346), as in step 8 of module M00004.
Step 8: D-Erythrose 4-phosphate + Glycerone phosphate => Sedoheptulose 1,7-bisphosphate. Sedoheptulose 1,7-bisphosphate <=> Glycerone phosphate + D-Erythrose 4-phosphate (R01829, EC 4.1.2.13). Catalysed by fructose-bisphosphate aldolase, class I: GCK72_008189, GCK72_010649.
Step 9: From the product of step 7: D-Erythrose 4-phosphate + D-Fructose 6-phosphate <=> Sedoheptulose 7-phosphate + D-Glyceraldehyde 3-phosphate. Reaction R08575 (GCK72_014632), as in step 7 of module M00004.
Step 10: From the product of step 8: Sedoheptulose 1,7-bisphosphate => Sedoheptulose 7-phosphate. Reaction R01845. No gene is listed for this step.
Step 11: Sedoheptulose 7-phosphate + D-Glyceraldehyde 3-phosphate <=> D-Ribose 5-phosphate + D-Xylulose 5-phosphate. Reaction R01641 (GCK72_014346), as in step 6 of module M00004.
Step 12: D-Ribose 5-phosphate <=> D-Ribulose 5-phosphate. Reaction R01056 (GCK72_009859), as in step 5 of module M00004.
Step 13: From the product of step 11: D-Xylulose 5-phosphate <=> D-Ribulose 5-phosphate. Reaction R01529 (GCK72_008701), as in step 4 of module M00004.
Step 14: D-Ribulose 5-phosphate => D-Ribulose 1,5-bisphosphate. Reaction R01523. No gene is listed for this step.

## Photorespiration (module M00532, partly present)
Step 1: D-Ribulose 1,5-bisphosphate => 2-Phosphoglycolate + 3-Phospho-D-glycerate. Reaction R03140. No gene is listed for this step.
Step 2: 2-Phosphoglycolate => Glycolate. 2-Phosphoglycolate + H2O <=> Glycolate + Orthophosphate (R01334, EC 3.1.3.18). Catalysed by phosphoglycolate phosphatase: GCK72_013590, GCK72_017800, GCK72_017801.
Step 3: Glycolate + Oxygen <=> Glyoxylate + Hydrogen peroxide (R00475, EC 1.1.3.15). Catalysed by (S)-2-hydroxy-acid oxidase: GCK72_018887.
Step 4: Hydrogen peroxide => Oxygen. 2 Hydrogen peroxide <=> Oxygen + 2 H2O (R00009, EC 1.11.1.6). Catalysed by catalase: GCK72_005802, GCK72_005803.
Step 5: From the product of step 3: Glyoxylate + L-Glutamate => 2-Oxoglutarate + Glycine. Glycine + 2-Oxoglutarate <=> Glyoxylate + L-Glutamate (R00372, EC 2.6.1.44). Catalysed by alanine-glyoxylate transaminase / (R)-3-amino-2-methylpropionate-pyruvate transaminase: GCK72_001964; alanine-glyoxylate transaminase / serine-glyoxylate transaminase / serine-pyruvate transaminase: GCK72_005615.
- Alternative to step 5: Glyoxylate => Glycine. L-Alanine + Glyoxylate <=> Pyruvate + Glycine (R00369, EC 2.6.1.44). Catalysed by alanine-glyoxylate transaminase / (R)-3-amino-2-methylpropionate-pyruvate transaminase: GCK72_001964; alanine-glyoxylate transaminase / serine-glyoxylate transaminase / serine-pyruvate transaminase: GCK72_005615.
Step 6: Glycine => L-Serine. 5,10-Methylenetetrahydrofolate + Glycine + H2O <=> Tetrahydrofolate + L-Serine (R00945, EC 2.1.2.1). Catalysed by glycine hydroxymethyltransferase: GCK72_010709.
Step 7: L-Serine + Glyoxylate <=> Hydroxypyruvate + Glycine (R00588, EC 2.6.1.45). Catalysed by alanine-glyoxylate transaminase / serine-glyoxylate transaminase / serine-pyruvate transaminase: GCK72_005615.
Step 8: Hydroxypyruvate => D-Glycerate. Reaction R01388 or R01392. No gene is listed for this step.
Step 9: D-Glycerate => 3-Phospho-D-glycerate. Reaction R01514. No gene is listed for this step.
Step 10: From the product of step 7: Glycine => Ammonia. Reaction R01221 (GCK72_006172, GCK72_012970, GCK72_017794, GCK72_000138, GCK72_025684), as in step 4 of module M00621.

## Malonate semialdehyde pathway, propanoyl-CoA => acetyl-CoA (module M00013, partly present)
Step 1: Propanoyl-CoA => Propenoyl-CoA. Propanoyl-CoA + Oxygen <=> Propenoyl-CoA + Hydrogen peroxide (R12356, EC 1.3.3.6). Catalysed by acyl-CoA oxidase: GCK72_003415, GCK72_003416, GCK72_003417, GCK72_003418, GCK72_009471, GCK72_013669, GCK72_021981, GCK72_023352.
Step 2: Propenoyl-CoA => 3-Hydroxypropionyl-CoA. 3-Hydroxypropionyl-CoA <=> Propenoyl-CoA + H2O (R03045, EC 4.2.1.17). Catalysed by enoyl-CoA hydratase: GCK72_001474, GCK72_009505.
Step 3: 3-Hydroxypropionyl-CoA => 3-Hydroxypropanoate. 3-Hydroxypropanoate + CoA <=> 3-Hydroxypropionyl-CoA + H2O (R03158, EC 3.1.2.4). Catalysed by 3-hydroxyisobutyryl-CoA hydrolase: GCK72_010565.
Step 4: 3-Hydroxypropanoate => 3-Oxopropanoate. Reaction R01608. No gene is listed for this step.
Step 5: 3-Oxopropanoate => Acetyl-CoA. 3-Oxopropanoate + CoA + NAD+ <=> Acetyl-CoA + CO2 + NADH + H+ (R00705, EC 1.2.1.18, 1.2.1.27). Catalysed by malonate-semialdehyde dehydrogenase (acetylating) / methylmalonate-semialdehyde dehydrogenase: GCK72_005567. Alternatively: 3-Oxopropanoate + CoA + NADP+ <=> Acetyl-CoA + CO2 + NADPH + H+ (R00706, EC 1.2.1.18). Catalysed by malonate-semialdehyde dehydrogenase (acetylating) / methylmalonate-semialdehyde dehydrogenase: GCK72_005567.

## Further reactions
- Crotonoyl-CoA <=> (S)-3-Hydroxybutanoyl-CoA. (S)-3-Hydroxybutanoyl-CoA <=> Crotonoyl-CoA + H2O (R03026, EC 4.2.1.17). Catalysed by enoyl-CoA hydratase: GCK72_001474, GCK72_009505.
- Acetoacetyl-CoA <=> Acetyl-CoA. 2 Acetyl-CoA <=> CoA + Acetoacetyl-CoA (R00238, EC 2.3.1.9). Catalysed by acetyl-CoA C-acetyltransferase: GCK72_006417.
- (2S)-Ethylmalonyl-CoA <=> (2R)-Ethylmalonyl-CoA (R09979, EC 5.1.99.1). Catalysed by methylmalonyl-CoA/ethylmalonyl-CoA epimerase: GCK72_000089, GCK72_000972.
- Pyruvate => Oxaloacetate. ATP + Pyruvate + HCO3- <=> ADP + Orthophosphate + Oxaloacetate (R00344, EC 6.4.1.1). Catalysed by pyruvate carboxylase: GCK72_018113.
- D-Glycerate => 2-Phospho-D-glycerate. D-Glycerate + ATP <=> 2-Phospho-D-glycerate + ADP (R08572, EC 2.7.1.165). Catalysed by glycerate 2-kinase: GCK72_011008.
- Oxaloacetate <=> L-Aspartate. L-Aspartate + 2-Oxoglutarate <=> Oxaloacetate + L-Glutamate (R00355, EC 2.6.1.1). Catalysed by aspartate aminotransferase, cytoplasmic: GCK72_023217, GCK72_023218; aspartate aminotransferase, mitochondrial: GCK72_001214, GCK72_024544.
- Pyruvate <=> L-Alanine. L-Alanine + 2-Oxoglutarate <=> Pyruvate + L-Glutamate (R00258, EC 2.6.1.2). Catalysed by alanine transaminase: GCK72_001062.
- Acetate => Acetyl-CoA. ATP + Acetate + CoA <=> AMP + Diphosphate + Acetyl-CoA (R00235, EC 6.2.1.1). Catalysed by acetyl-CoA synthetase: GCK72_008806.
- Glycerone => Glycerone phosphate. ATP + Glycerone <=> ADP + Glycerone phosphate (R01011, EC 2.7.1.29). Catalysed by triose/dihydroxyacetone kinase / FAD-AMP lyase (cyclizing): GCK72_019051.
- (S)-Malate <=> Pyruvate + CO2. (S)-Malate + NADP+ <=> Pyruvate + CO2 + NADPH + H+ (R00216, EC 1.1.1.40). Catalysed by malate dehydrogenase (oxaloacetate-decarboxylating)(NADP+): GCK72_005845.
- O-Acetyl-L-serine + Hydrogen sulfide => L-Cysteine. O-Acetyl-L-serine + Hydrogen sulfide <=> L-Cysteine + Acetate (R00897, EC 2.5.1.47). Catalysed by cysteine synthase: GCK72_004871, GCK72_020688, GCK72_023498.
- D-Ribose 5-phosphate <=> 5-Phospho-alpha-D-ribose 1-diphosphate. ATP + D-Ribose 5-phosphate <=> AMP + 5-Phospho-alpha-D-ribose 1-diphosphate (R01049, EC 2.7.6.1). Catalysed by ribose-phosphate pyrophosphokinase: GCK72_009818, GCK72_025642.
- 2-Oxoglutarate <=> L-Glutamate. L-Glutamate + NADP+ + H2O <=> 2-Oxoglutarate + Ammonia + NADPH + H+ (R00248, EC 1.4.1.3). Catalysed by glutamate dehydrogenase (NAD(P)+): GCK72_014208.
- Pyruvate => Acetyl-CoA. Pyruvate + CoA + NAD+ <=> Acetyl-CoA + CO2 + NADH + H+ (R00209, EC 1.2.1.104). Catalysed by pyruvate dehydrogenase E1 component subunit alpha: GCK72_005114; pyruvate dehydrogenase E1 component subunit beta: GCK72_015928; dihydrolipoyl dehydrogenase: GCK72_012970; pyruvate dehydrogenase E2 component (dihydrolipoyllysine-residue acetyltransferase): GCK72_011999, GCK72_017506.
- Butanoyl-CoA => Crotonoyl-CoA. Butanoyl-CoA + FAD <=> FADH2 + Crotonoyl-CoA (R01175, EC 1.3.3.6). Catalysed by acyl-CoA oxidase: GCK72_003415, GCK72_003416, GCK72_003417, GCK72_003418, GCK72_009471, GCK72_013669, GCK72_021981, GCK72_023352.
- 2-Oxoglutarate => Succinyl-CoA. 2-Oxoglutarate + CoA + NAD+ <=> Succinyl-CoA + CO2 + NADH + H+ (R08549, EC 1.2.1.105). Catalysed by 2-oxoglutarate dehydrogenase E1 component: GCK72_014583; dihydrolipoyl dehydrogenase: GCK72_012970; 2-oxoglutarate dehydrogenase E2 component (dihydrolipoamide succinyltransferase): GCK72_017981.
- alpha-D-Glucose 6-phosphate <=> beta-D-Fructose 6-phosphate (R02740, EC 5.3.1.9). Catalysed by glucose-6-phosphate isomerase: GCK72_003607.
- L-Serine => Ammonia + Pyruvate. L-Serine <=> Pyruvate + Ammonia (R00220, EC 4.3.1.19). Catalysed by threonine dehydratase: GCK72_005040, GCK72_008079, GCK72_022335.
- D-Gluconic acid => 6-Phospho-D-gluconate. ATP + D-Gluconic acid <=> ADP + 6-Phospho-D-gluconate (R01737, EC 2.7.1.12). Catalysed by gluconokinase: GCK72_018433.
- Formaldehyde => Formate. S-(Hydroxymethyl)glutathione + NAD+ <=> S-Formylglutathione + NADH + H+ (R06983, EC 1.1.1.284). Catalysed by S-(hydroxymethyl)glutathione dehydrogenase / alcohol dehydrogenase: GCK72_019120, GCK72_019125.

## Modules complete in this genome
- Serine biosynthesis, glycerate-3P => serine (M00020)
- Citrate cycle, first carbon oxidation, oxaloacetate => 2-oxoglutarate (M00010)
- Citrate cycle, second carbon oxidation, 2-oxoglutarate => oxaloacetate (M00011)
- Glyoxylate cycle (M00012)
- Glycolysis, core module involving three-carbon compounds (M00002)
- Pentose phosphate pathway (Pentose phosphate cycle) (M00004)
- PRPP biosynthesis, ribose-5P => PRPP (M00005)
- Pentose phosphate pathway, oxidative phase, glucose-6P => ribulose-5P (M00006)
- Glycolysis (Embden-Meyerhof pathway), glucose => pyruvate (M00001)
- Pentose phosphate pathway, non-oxidative phase, fructose-6P => ribose-5P (M00007)
- Citrate cycle (TCA cycle, Krebs cycle) (M00009)
- Propanoyl-CoA metabolism, propanoyl-CoA => succinyl-CoA (M00741)
- Glycine cleavage system (M00621)
- Pyruvate oxidation, pyruvate => acetyl-CoA (M00307)
